Purine metabolism in an organism or community that the file does not name
Subsystem of Skeletal Muscle ['T1(81358)'] (ACabbia/tissueModels-distance), a genome-scale metabolic model of an organism or community that the file does not name. It holds 5 reactions and 7 genes.
The model file names no subsystems; reactions are grouped by the subsystem or pathway that their identifiers have in BiGG, VMH, KEGG or MetaCyc, so a group may be only a fragment of its pathway.

1. adenosine kinase, mitochondrial, EC 2.7.1.20, 2.7.1.74
   adenosine + ATP(4-) => ADP(3-) + AMP(2-) + H+  (mitochondrion)

2. adenylate kinase, mitochondrial, EC 2.7.4.3
   AMP(2-) + ATP(4-) <=> 2 ADP(3-)  (mitochondrion)
   Genes: HGNC:362 or HGNC:363

3. deoxyadenosine kinase, EC 2.7.1.145, 2.7.1.74, 2.7.1.76
   ATP(4-) + 2'-deoxyadenosine => ADP(3-) + dAMP(2-) + H+  (cytoplasm)

4. nucleoside-diphosphate kinase (ATP:IDP), EC 2.7.4.6
   ATP(4-) + IDP(3-) <=> ADP(3-) + ITP(3-)  (cytoplasm)
   Genes: HGNC:20461 or HGNC:20567 or (HGNC:7849 and HGNC:7850) or HGNC:7851

5. nucleoside-diphosphate kinase (ATP:dUDP), nuclear, EC 2.7.4.6
   ATP(4-) + dUDP(3-) <=> ADP(3-) + dUTP  (nucleus)
   Genes: HGNC:7849 and HGNC:7850